iCN718 strain model 509173.8: One carbon pool by folate
Organism: Acinetobacter baumannii strain 509173.8
9 reactions and 8 genes.

reaction | equation | compartment | EC | gene rule | PMID
Methylenetetrahydrofolate dehydrogenase (NADP) | 5,10-Methylenetetrahydrofolate + NADP+ <-> 5,10-Methenyltetrahydrofolate + NADPH | cytosol | 1.5.1.5 | ABAYE0812 | -
Methenyltetrahydrofolate cyclohydrolase | H2O + 5,10-Methenyltetrahydrofolate -> 10-Formyltetrahydrofolate + H+ | cytosol | 1.5.1.15, 3.5.4.9 | ABAYE0812 | -
Methenyltetrahydrofolate cyclohydrolase | H2O + 5,10-Methenyltetrahydrofolate <-> 10-Formyltetrahydrofolate | cytosol | 1.5.1.15, 3.5.4.9 | ABAYE0812 | -
Formyltetrahydrofolate deformylase | 10-Formyltetrahydrofolate + H2O -> Formate + H+ + 5,6,7,8-Tetrahydrofolate | cytosol | 3.5.1.10 | ABAYE3322 | -
Dihydrofolate reductase | 7,8-Dihydrofolate + H+ + NADPH <-> NADP+ + 5,6,7,8-Tetrahydrofolate | cytosol | 1.5.1.3 | ABAYE3315 or ABAYE3614 or ABAYE3644 | -
5 10 methylenetetrahydrofolatereductase  NADPH | 2 H+ + 5,10-Methylenetetrahydrofolate + NADPH -> 5-Methyltetrahydrofolate + NADP+ | cytosol | 1.5.1.20 | ABAYE1141 or ABAYE1792 | -
5,10-methylenetetrahydrofolate reductase (NADH) | 2 H+ + 5,10-Methylenetetrahydrofolate + NADH <-> 5-Methyltetrahydrofolate + NAD+ | cytosol | 1.5.1.20 | ABAYE1141 or ABAYE1792 | -
Thymidylate synthase | DUMP C9H11N2O8P + 5,10-Methylenetetrahydrofolate -> 7,8-Dihydrofolate + DTMP C10H13N2O8P | cytosol | 2.1.1.45 | ABAYE3314 | -
Dihydrofolate reductase (NAD+) | 7,8-Dihydrofolate + H+ + NADH -> NAD+ + 5,6,7,8-Tetrahydrofolate | cytosol | 1.5.1.3 | ABAYE3315 or ABAYE3614 or ABAYE3644 | -